Metabolic pathways - Streptococcus ruminantium (part 3 of 4)
KEGG pathway srq01100
Organism: Streptococcus ruminantium (Prokaryotes > Bacteria > Bacilli > Streptococcus)
Projected from a reference pathway through KEGG orthologs, so not all of it need apply to this organism.

[Further reactions]
Anthraniloyl-CoA <=> 2-Methylquinolin-4-ol. Anthraniloyl-CoA + 2 Malonyl-CoA <=> 2-Methylquinolin-4-ol + 3 CO2 + 3 CoA (R12049, EC 2.3.1.-). Catalysed by acyl carrier protein: SR187_0250, SR187_8095.
2-Oxo-3-hydroxy-4-phosphobutanoate <=> O-Phospho-4-hydroxy-L-threonine. O-Phospho-4-hydroxy-L-threonine + 2-Oxoglutarate <=> 2-Oxo-3-hydroxy-4-phosphobutanoate + L-Glutamate (R05085, EC 2.6.1.52). Catalysed by phosphoserine aminotransferase: SR187_3200.
Thiamin monophosphate <=> Thiamine. Thiamin monophosphate + H2O <=> Thiamine + Orthophosphate (R02135, EC 3.1.3.100). Catalysed by ribosome biogenesis GTPase / thiamine phosphate phosphatase: SR187_9220.
Thiamine <=> Thiamin diphosphate. ATP + Thiamine <=> AMP + Thiamin diphosphate (R00619, EC 2.7.6.2). Catalysed by thiamine pyrophosphokinase: SR187_9210.
L-Threonine <=> 2-Oxobutanoate. L-Threonine <=> 2-Oxobutanoate + Ammonia (R00996, EC 4.3.1.19). Catalysed by threonine dehydratase: SR187_8565.
(Gal)1 (GlcNAc)2 (S)1 <=> (Gal)1 (GlcNAc)1 (S)1. G13074 + H2O <=> G01391 + N-Acetyl-D-glucosamine (R07809, EC 3.2.1.52). Catalysed by hexosaminidase: SR187_6835.
(Gal)1 (GlcNAc)2 (S)2 <=> (Gal)1 (GlcNAc)1 (S)1. G13073 + H2O <=> G01391 + N-Acetyl-D-glucosamine 6-sulfate (R07810, EC 3.2.1.52). Catalysed by hexosaminidase: SR187_6835.
N-Acetyl-D-mannosamine 6-phosphate <=> N-Acetylneuraminate 9-phosphate. N-Acetylneuraminate 9-phosphate + Orthophosphate <=> N-Acetyl-D-mannosamine 6-phosphate + Phosphoenolpyruvate + H2O (R04435, EC 2.5.1.56). Catalysed by N-acetylneuraminate synthase: SR187_6425.
D-Galacturonate <=> D-Tagaturonate (R01983, EC 5.3.1.12). Catalysed by glucuronate isomerase: SR187_3605.
L-Serine <=> Pyruvate. L-Serine <=> Pyruvate + Ammonia (R00220, EC 4.3.1.17, 4.3.1.19). Catalysed by L-serine dehydratase: SR187_10025, SR187_10030; threonine dehydratase: SR187_8565.
Decaprenol phosphate + UDP-N-acetyl-D-glucosamine <=> GlcNAc-pyrophosphoryldecaprenol. UDP-N-acetyl-D-glucosamine + Decaprenol phosphate <=> UMP + GlcNAc-pyrophosphoryldecaprenol (R12075, EC 2.7.8.35). Catalysed by UDP-GlcNAc:undecaprenyl-phosphate/decaprenyl-phosphate GlcNAc-1-phosphate transferase: SR187_8525.
S-Adenosyl-L-methionine <=> S-Adenosyl-L-homocysteine. S-Adenosyl-L-methionine + DNA cytosine <=> S-Adenosyl-L-homocysteine + 5-Methylcytosine in DNA (R04858, EC 2.1.1.37). Catalysed by DNA (cytosine-5)-methyltransferase 1: SR187_2280, SR187_2300, SR187_4650.
1D-myo-Inositol 3-phosphate <=> myo-Inositol. 1D-myo-Inositol 3-phosphate + H2O <=> myo-Inositol + Orthophosphate (R01187, EC 3.1.3.25). Catalysed by myo-inositol-1(or 4)-monophosphatase: SR187_4095.
(S)-1-Pyrroline-5-carboxylate <=> L-Proline. L-Proline + NADP+ <=> (S)-1-Pyrroline-5-carboxylate + NADPH + H+ (R01251, EC 1.5.1.2). Catalysed by pyrroline-5-carboxylate reductase: SR187_7045.
Dihydrolipoylprotein <=> Lipoylprotein. Dihydrolipoylprotein + NAD+ <=> Lipoylprotein + NADH + H+ (R03815, EC 1.8.1.4). Catalysed by dihydrolipoyl dehydrogenase: SR187_8340.
1-Acyl-sn-glycerol 3-phosphate <=> Phosphatidate. Phosphatidate + CoA <=> 1-Acyl-sn-glycerol 3-phosphate + Acyl-CoA (R02241, EC 2.3.1.51). Catalysed by 1-acyl-sn-glycerol-3-phosphate acyltransferase: SR187_6765.
(S)-1-Pyrroline-5-carboxylate <=> L-Proline. L-Proline + NAD+ <=> (S)-1-Pyrroline-5-carboxylate + NADH + H+ (R01248, EC 1.5.1.2). Catalysed by pyrroline-5-carboxylate reductase: SR187_7045.
Prephenate <=> 3-(4-Hydroxyphenyl)pyruvate. Prephenate + NAD+ <=> 3-(4-Hydroxyphenyl)pyruvate + CO2 + NADH + H+ (R01728, EC 1.3.1.12). Catalysed by prephenate dehydrogenase: SR187_6115.
alpha-D-Glucose 6-phosphate <=> D-Glucose 1-phosphate. D-Glucose 1-phosphate <=> alpha-D-Glucose 6-phosphate (R00959, EC 5.4.2.2). Catalysed by phosphoglucomutase: SR187_5745.
Phosphatidate <=> CDP-diacylglycerol. CTP + Phosphatidate <=> Diphosphate + CDP-diacylglycerol (R01799, EC 2.7.7.41). Catalysed by phosphatidate cytidylyltransferase: SR187_8950.
Dihydrolipoylprotein <=> Enzyme N6-(dihydrolipoyl)lysine. Dihydrolipoylprotein + Lipoyl-carrier protein E2 <=> Glycine cleavage system H + Enzyme N6-(dihydrolipoyl)lysine (R12432, EC 2.3.1.204). Catalysed by lipoyl-[GcvH]:protein N-lipoyltransferase: SR187_1555.
L-Arogenate <=> L-Phenylalanine. L-Arogenate <=> L-Phenylalanine + H2O + CO2 (R00691, EC 4.2.1.51). Catalysed by prephenate dehydratase: SR187_6060.
UDP-N-acetyl-alpha-D-glucosamine <=> UDP-N-acetyl-D-mannosamine (R00420, EC 5.1.3.14). Catalysed by UDP-N-acetylglucosamine 2-epimerase (non-hydrolysing): SR187_6975.
UDP-alpha-D-galactose <=> UDP-alpha-D-galactofuranose (R00505, EC 5.4.99.9). Catalysed by UDP-galactopyranose mutase: SR187_6925.
D-Ribose 5-phosphate <=> 5-Phospho-alpha-D-ribose 1-diphosphate. ATP + D-Ribose 5-phosphate <=> AMP + 5-Phospho-alpha-D-ribose 1-diphosphate (R01049, EC 2.7.6.1). Catalysed by ribose-phosphate pyrophosphokinase: SR187_0230, SR187_4255.
2-Oxoadipate <=> Glutaryl-CoA. 2-Oxoadipate + CoA + NAD+ <=> Glutaryl-CoA + CO2 + NADH + H+ (R01933, EC 1.2.1.-). Catalysed by dihydrolipoyl dehydrogenase: SR187_8340.
Malonyl-[acyl-carrier protein] + Hexadecanoyl-[acp] <=> 3-Oxostearoyl-[acp]. Hexadecanoyl-[acp] + Malonyl-[acyl-carrier protein] <=> 3-Oxostearoyl-[acp] + Acyl-carrier protein + CO2 (R07762, EC 2.3.1.179). Catalysed by 3-oxoacyl-[acyl-carrier-protein] synthase II: SR187_8075.
3-Oxostearoyl-[acp] <=> (3R)-3-Hydroxyoctadecanoyl-[acyl-carrier protein]. 3-Oxostearoyl-[acp] + NADPH + H+ <=> (3R)-3-Hydroxyoctadecanoyl-[acyl-carrier protein] + NADP+ (R07763, EC 1.1.1.100). Catalysed by 3-oxoacyl-[acyl-carrier protein] reductase: SR187_2780, SR187_8080.
(3R)-3-Hydroxyoctadecanoyl-[acyl-carrier protein] <=> (2E)-Octadecenoyl-[acp]. (3R)-3-Hydroxyoctadecanoyl-[acyl-carrier protein] <=> (2E)-Octadecenoyl-[acp] + H2O (R07764, EC 2.3.1.-, 4.2.1.-). Catalysed by 3-hydroxyacyl-[acyl-carrier-protein] dehydratase: fabZ.
(2E)-Octadecenoyl-[acp] <=> Octadecanoyl-[acyl-carrier protein]. (2E)-Octadecenoyl-[acp] + NADH + H+ <=> Octadecanoyl-[acyl-carrier protein] + NAD+ (R07765, EC 1.3.1.9). Catalysed by enoyl-[acyl-carrier protein] reductase II: fabK.
Octanoic acid <=> [Lipoyl-carrier protein E2]-N6-octanoyl-L-lysine. ATP + Octanoic acid + Lipoyl-carrier protein E2 <=> [Lipoyl-carrier protein E2]-N6-octanoyl-L-lysine + AMP + Diphosphate (R12429, EC 6.3.1.20). Catalysed by lipoate---protein ligase: SR187_1585, SR187_8240.
Retinol <=> Retinal. Retinol + NAD+ <=> Retinal + NADH + H+ (R02124, EC 1.1.1.1). Catalysed by alcohol dehydrogenase, propanol-preferring: SR187_1440.
CoA <=> Acyl-carrier protein. CoA + Apo-[acyl-carrier protein] <=> Adenosine 3',5'-bisphosphate + Acyl-carrier protein (R01625, EC 2.7.8.7). Catalysed by holo-[acyl-carrier protein] synthase: SR187_8130.
Propanoyl-CoA <=> Propanoyl phosphate. Propanoyl-CoA + Orthophosphate <=> Propanoyl phosphate + CoA (R00921, EC 2.3.1.8). Catalysed by phosphate acetyltransferase: SR187_4280; putative phosphotransacetylase: SR187_4440.
L-Glutamate <=> L-Glutamine. L-Glutamine + H2O <=> L-Glutamate + Ammonia (R00256, EC 6.3.5.5). Catalysed by carbamoyl-phosphate synthase large subunit: SR187_5390; carbamoyl-phosphate synthase small subunit: SR187_5395.
L-Glutamate <=> D-Glutamate (R00260, EC 5.1.1.3). Catalysed by glutamate racemase: SR187_7690.
Pyridoxine <=> Pyridoxine phosphate. ATP + Pyridoxine <=> ADP + Pyridoxine phosphate (R01909, EC 2.7.1.35). Catalysed by pyridoxine kinase: SR187_1620.
Ammonia <=> Carbamoyl phosphate. ATP + Ammonia + HCO3- <=> ADP + Carbamoyl phosphate + H2O (R00150, EC 2.7.2.2). Catalysed by carbamate kinase: SR187_6855.
Acetyl phosphate <=> Acetate. Acetyl phosphate + H2O <=> Acetate + Orthophosphate (R00317, EC 3.6.1.7). Catalysed by acylphosphatase: SR187_7720.
Pyruvate <=> Acetyl-CoA. Acetyl-CoA + Formate <=> CoA + Pyruvate (R00212, EC 2.3.1.54). Catalysed by formate C-acetyltransferase: SR187_1175.
Pyruvate <=> (S)-Lactate. (S)-Lactate + NAD+ <=> Pyruvate + NADH + H+ (R00703, EC 1.1.1.27). Catalysed by L-lactate dehydrogenase: SR187_4215.
Pyruvate <=> L-Cysteine. L-Cysteine + H2O <=> Hydrogen sulfide + Pyruvate + Ammonia (R00782, EC 4.4.1.13). Catalysed by cysteine-S-conjugate beta-lyase: SR187_3110.
L-Cystine <=> Thiocysteine. L-Cystine + H2O <=> Pyruvate + Ammonia + Thiocysteine (R02408, EC 4.4.1.13). Catalysed by cysteine-S-conjugate beta-lyase: SR187_3110.
D-Alanine <=> D-Alanyl-D-alanine. ATP + 2 D-Alanine <=> ADP + Orthophosphate + D-Alanyl-D-alanine (R01150, EC 6.3.2.4). Catalysed by D-alanine-D-alanine ligase: SR187_3005.
D-Alanine <=> O-D-Alanyl-poly(ribitol phosphate). ATP + D-Alanine + Poly(ribitol phosphate) <=> AMP + Diphosphate + O-D-Alanyl-poly(ribitol phosphate) (R02718, EC 6.1.1.13). Catalysed by D-alanine--poly(phosphoribitol) ligase subunit 1: SR187_6810; D-alanine--poly(phosphoribitol) ligase subunit 2: SR187_6800.
L-Cysteine + [Enzyme]-cysteine <=> [Enzyme]-S-sulfanylcysteine. [Enzyme]-cysteine + L-Cysteine <=> [Enzyme]-S-sulfanylcysteine + L-Alanine (R07460, EC 2.8.1.7). Catalysed by cysteine desulfurase: SR187_4250, SR187_5460.
Phosphoenolpyruvate <=> Pyruvate. Nucleoside triphosphate + Pyruvate <=> NDP + Phosphoenolpyruvate (R02320, EC 2.7.1.40). Catalysed by pyruvate kinase: SR187_3940.
2-Oxoglutarate <=> Succinyl-CoA. 2-Oxoglutarate + CoA + NAD+ <=> Succinyl-CoA + CO2 + NADH + H+ (R08549, EC 1.2.1.105). Catalysed by dihydrolipoyl dehydrogenase: SR187_8340.
2-Phenylacetamide <=> Phenylacetic acid. 2-Phenylacetamide + H2O <=> Phenylacetic acid + Ammonia (R02540, EC 3.5.1.4). Catalysed by amidase: SR187_1590.
Mandelonitrile <=> Prunasin. Prunasin + H2O <=> Mandelonitrile + D-Glucose (R02558, EC 3.2.1.21). Catalysed by beta-glucosidase: SR187_9930, SR187_9940.
Prunasin <=> Amygdalin. Prunasin + D-Glucose <=> Amygdalin + H2O (R02985, EC 3.2.1.21). Catalysed by beta-glucosidase: SR187_9930, SR187_9940.
Quercetin <=> Isoquercitrin. Isoquercitrin + H2O <=> Quercetin + beta-D-Glucose (R13065, EC 3.2.1.21). Catalysed by beta-glucosidase: SR187_9930, SR187_9940.
GTP <=> Guanosine 3'-diphosphate 5'-triphosphate. ATP + GTP <=> AMP + Guanosine 3'-diphosphate 5'-triphosphate (R00429, EC 2.7.6.5). Catalysed by GTP diphosphokinase / guanosine-3',5'-bis(diphosphate) 3'-diphosphatase: SR187_9655; GTP pyrophosphokinase: SR187_4265.
Guanosine 3',5'-bis(diphosphate) <=> GDP. Guanosine 3',5'-bis(diphosphate) + H2O <=> GDP + Diphosphate (R00336, EC 3.1.7.2). Catalysed by GTP diphosphokinase / guanosine-3',5'-bis(diphosphate) 3'-diphosphatase: SR187_9655.
GDP <=> GTP. GTP + Pyruvate <=> GDP + Phosphoenolpyruvate (R00430, EC 2.7.1.40). Catalysed by pyruvate kinase: SR187_3940.
Guanine <=> GMP. GMP + Diphosphate <=> Guanine + 5-Phospho-alpha-D-ribose 1-diphosphate (R01229, EC 2.4.2.8). Catalysed by hypoxanthine phosphoribosyltransferase: SR187_0100.
Xanthine <=> Xanthosine 5'-phosphate. Xanthosine 5'-phosphate + Diphosphate <=> Xanthine + 5-Phospho-alpha-D-ribose 1-diphosphate (R02142, EC 2.4.2.8). Catalysed by hypoxanthine phosphoribosyltransferase: SR187_0100.
Xanthosine 5'-phosphate <=> Xanthosine. Xanthosine 5'-phosphate + H2O <=> Xanthosine + Orthophosphate (R02719, EC 3.1.3.5). Catalysed by 5'-nucleotidase: SR187_6720; 2',3'-cyclic-nucleotide 2'-phosphodiesterase / 3'-nucleotidase / 5'-nucleotidase: SR187_4535.
Xanthosine <=> Xanthine. Xanthosine + Orthophosphate <=> Xanthine + alpha-D-Ribose 1-phosphate (R02297, EC 2.4.2.1). Catalysed by purine-nucleoside phosphorylase: SR187_3690; purine-nucleoside phosphorylase: SR187_3695.
dGTP <=> dGMP. dGTP + H2O <=> dGMP + Diphosphate (R01855, EC 3.6.1.-). Catalysed by XTP/dITP diphosphohydrolase: SR187_7685.
Deoxyguanosine <=> dGMP. dGMP + H2O <=> Deoxyguanosine + Orthophosphate (R01968, EC 3.1.3.5). Catalysed by 5'-nucleotidase: SR187_6720; 2',3'-cyclic-nucleotide 2'-phosphodiesterase / 3'-nucleotidase / 5'-nucleotidase: SR187_4535.
Deoxyguanosine <=> Guanine. Deoxyguanosine + Orthophosphate <=> Guanine + 2-Deoxy-D-ribose 1-phosphate (R01969, EC 2.4.2.1). Catalysed by purine-nucleoside phosphorylase: SR187_3690; purine-nucleoside phosphorylase: SR187_3695.
GTP <=> dGTP. GTP + Formate <=> dGTP + CO2 + H2O (R11633, EC 1.1.98.6). Catalysed by ribonucleoside-triphosphate reductase (formate): SR187_9810.
Dihydrofolate <=> Folate. Dihydrofolate + NAD+ <=> Folate + NADH + H+ (R02235, EC 1.5.1.3). Catalysed by dihydrofolate reductase: SR187_5205.
Folate <=> Tetrahydrofolate. Tetrahydrofolate + 2 NAD+ <=> Folate + 2 NADH + 2 H+ (R00937, EC 1.5.1.3). Catalysed by dihydrofolate reductase: SR187_5205.
Folinic acid <=> 5,10-Methenyltetrahydrofolate. ATP + Folinic acid + H+ <=> ADP + Orthophosphate + 5,10-Methenyltetrahydrofolate (R02301, EC 6.3.3.2). Catalysed by 5-formyltetrahydrofolate cyclo-ligase: SR187_9415.
Tetrahydrofolate <=> 10-Formyltetrahydrofolate. L-Methionyl-tRNA + 10-Formyltetrahydrofolate <=> Tetrahydrofolate + N-Formylmethionyl-tRNA (R03940, EC 2.1.2.9). Catalysed by methionyl-tRNA formyltransferase: SR187_2000.
Tetrahydrofolate <=> 5,10-Methenyltetrahydrofolate. 5'-Phosphoribosylglycinamide + 5,10-Methenyltetrahydrofolate + H2O <=> 5'-Phosphoribosyl-N-formylglycinamide + Tetrahydrofolate (R04326, EC 2.1.2.2). Catalysed by phosphoribosylglycinamide formyltransferase 1: SR187_0275.
Folate <=> Tetrahydrofolate. Tetrahydrofolate + 2 NADP+ <=> Folate + 2 NADPH + 2 H+ (R00940, EC 1.5.1.3). Catalysed by dihydrofolate reductase: SR187_5205.
Dihydrofolate <=> Folate. Dihydrofolate + NADP+ <=> Folate + NADPH + H+ (R02236, EC 1.5.1.3). Catalysed by dihydrofolate reductase: SR187_5205.
Adenosine <=> Adenine. Adenosine + Orthophosphate <=> Adenine + alpha-D-Ribose 1-phosphate (R01561, EC 2.4.2.1). Catalysed by purine-nucleoside phosphorylase: SR187_3690; purine-nucleoside phosphorylase: SR187_3695.
AMP <=> Adenine. AMP + Diphosphate <=> Adenine + 5-Phospho-alpha-D-ribose 1-diphosphate (R00190, EC 2.4.2.7). Catalysed by adenine phosphoribosyltransferase: SR187_6350.
dATP <=> dADP. dATP + Pyruvate <=> dADP + Phosphoenolpyruvate (R01138, EC 2.7.1.40). Catalysed by pyruvate kinase: SR187_3940.
dADP <=> dAMP. ATP + dAMP <=> ADP + dADP (R01547, EC 2.7.4.3). Catalysed by adenylate kinase: SR187_0570.
dAMP <=> Deoxyadenosine. dAMP + H2O <=> Deoxyadenosine + Orthophosphate (R02088, EC 3.1.3.5). Catalysed by 5'-nucleotidase: SR187_6720; 2',3'-cyclic-nucleotide 2'-phosphodiesterase / 3'-nucleotidase / 5'-nucleotidase: SR187_4535.
Deoxyadenosine <=> Deoxyinosine. Deoxyadenosine + H2O <=> Deoxyinosine + Ammonia (R02556, EC 3.5.4.4). Catalysed by adenosine deaminase: SR187_3910.
Deoxyadenosine <=> Adenine. Deoxyadenosine + Orthophosphate <=> Adenine + 2-Deoxy-D-ribose 1-phosphate (R02557, EC 2.4.2.1). Catalysed by purine-nucleoside phosphorylase: SR187_3690; purine-nucleoside phosphorylase: SR187_3695.
ATP <=> dATP. ATP + Formate <=> dATP + CO2 + H2O (R11634, EC 1.1.98.6). Catalysed by ribonucleoside-triphosphate reductase (formate): SR187_9810.
L-Methionine <=> L-Methionine S-oxide. L-Methionine + Thioredoxin disulfide + H2O <=> L-Methionine S-oxide + Thioredoxin (R02025, EC 1.8.4.14). Catalysed by L-methionine (R)-S-oxide reductase: SR187_2550.
1-(5'-Phosphoribosyl)-5-amino-4-imidazolecarboxamide <=> 5-Amino-4-imidazolecarboxyamide. 1-(5'-Phosphoribosyl)-5-amino-4-imidazolecarboxamide + Diphosphate <=> 5-Amino-4-imidazolecarboxyamide + 5-Phospho-alpha-D-ribose 1-diphosphate (R04378, EC 2.4.2.7). Catalysed by adenine phosphoribosyltransferase: SR187_6350.
Hypoxanthine <=> Deoxyinosine. Deoxyinosine + Orthophosphate <=> Hypoxanthine + 2-Deoxy-D-ribose 1-phosphate (R02748, EC 2.4.2.1). Catalysed by purine-nucleoside phosphorylase: SR187_3690; purine-nucleoside phosphorylase: SR187_3695.
IMP <=> Hypoxanthine. IMP + Diphosphate <=> Hypoxanthine + 5-Phospho-alpha-D-ribose 1-diphosphate (R01132, EC 2.4.2.8). Catalysed by hypoxanthine phosphoribosyltransferase: SR187_0100.
IMP <=> GMP. IMP + Ammonia + NADP+ <=> GMP + NADPH + H+ (R01134, EC 1.7.1.7). Catalysed by GMP reductase: SR187_5285.
Dimethylallyl diphosphate <=> tRNA containing 6-isopentenyladenosine. Dimethylallyl diphosphate + tRNA adenine <=> Diphosphate + tRNA containing 6-isopentenyladenosine (R01122, EC 2.5.1.75). Catalysed by tRNA dimethylallyltransferase: SR187_6390.
3-Methyl-2-oxobutanoic acid <=> L-Valine. L-Valine + Pyruvate <=> 3-Methyl-2-oxobutanoic acid + L-Alanine (R01215, EC 2.6.1.66). Catalysed by alanine-synthesizing transaminase: SR187_1760.
2-Oxobutanoate <=> Propanoyl-CoA. 2-Oxobutanoate + CoA <=> Propanoyl-CoA + Formate (R06987, EC 2.3.1.54). Catalysed by formate C-acetyltransferase: SR187_1175.
D-Fructose <=> D-Fructose 6-phosphate. ATP + D-Fructose <=> ADP + D-Fructose 6-phosphate (R00760, EC 2.7.1.4). Catalysed by fructokinase: SR187_8140.
D-Fructose 1-phosphate <=> Glycerone phosphate. D-Fructose 1-phosphate <=> Glycerone phosphate + D-Glyceraldehyde (R02568, EC 4.1.2.13). Catalysed by fructose-bisphosphate aldolase, class II: SR187_1665.
D-Fructose 1-phosphate <=> D-Fructose 1,6-bisphosphate. ATP + D-Fructose 1-phosphate <=> ADP + D-Fructose 1,6-bisphosphate (R13203, EC 2.7.1.56). Catalysed by 1-phosphofructokinase: SR187_5260.
D-Mannose <=> D-Mannose 6-phosphate. Protein N(pi)-phospho-L-histidine + D-Mannose <=> Protein histidine + D-Mannose 6-phosphate (R02630, EC 2.7.1.191). Catalysed by mannose PTS system EIIA component: SR187_2215; mannose PTS system EIIAB component: SR187_2200, SR187_8010; mannose PTS system EIIC component: SR187_2205, SR187_8015; mannose PTS system EIID component: SR187_2210, SR187_8020.
D-Fructose <=> D-Fructose 1-phosphate. Protein N(pi)-phospho-L-histidine + D-Fructose <=> Protein histidine + D-Fructose 1-phosphate (R03232, EC 2.7.1.202). Catalysed by fructose PTS system EIIBC or EIIC component: SR187_5255.
alpha-D-Glucose <=> beta-D-Glucose (R01602, EC 5.1.3.3). Catalysed by aldose 1-epimerase: SR187_2220.
beta-D-Glucose <=> beta-D-Glucose 6-phosphate. ATP + beta-D-Glucose <=> ADP + beta-D-Glucose 6-phosphate (R01600, EC 2.7.1.2). Catalysed by glucokinase: SR187_5220.
alpha-D-Glucose 6-phosphate <=> alpha-D-Glucose. Protein N(pi)-phospho-L-histidine + D-Glucose <=> Protein histidine + alpha-D-Glucose 6-phosphate (R02738, EC 2.7.1.199). Catalysed by sugar PTS system EIIA component: SR187_8285.
CMP <=> Cytidine. CMP + H2O <=> Cytidine + Orthophosphate (R00511, EC 3.1.3.5, 3.1.3.-). Catalysed by 5'-nucleotidase: SR187_6720; 2',3'-cyclic-nucleotide 2'-phosphodiesterase / 3'-nucleotidase / 5'-nucleotidase: SR187_4535; pyrimidine 5'-nucleotidase: SR187_5565.
Cytidine <=> Uridine. Cytidine + H2O <=> Uridine + Ammonia (R01878, EC 3.5.4.5). Catalysed by cytidine deaminase: SR187_4185.
Cytidine <=> Cytosine. Cytidine + Orthophosphate <=> Cytosine + alpha-D-Ribose 1-phosphate (R02296, EC 2.4.2.2). Catalysed by pyrimidine-nucleoside phosphorylase: SR187_4175.
CMP <=> Cytidine. ATP + Cytidine <=> ADP + CMP (R00513, EC 2.7.1.48). Catalysed by uridine kinase: SR187_2535.
CMP <=> Cytidine. UTP + Cytidine <=> UDP + CMP (R00516). Catalysed by uridine kinase: SR187_2535.
CMP <=> Cytidine. GTP + Cytidine <=> GDP + CMP (R00517, EC 2.7.1.48). Catalysed by uridine kinase: SR187_2535.
CMP <=> Cytidine. dATP + Cytidine <=> dADP + CMP (R01548). Catalysed by uridine kinase: SR187_2535.
CMP <=> Cytidine. dGTP + Cytidine <=> dGDP + CMP (R02091). Catalysed by uridine kinase: SR187_2535.
CMP <=> Cytidine. dCTP + Cytidine <=> dCDP + CMP (R02371). Catalysed by uridine kinase: SR187_2535.
CMP <=> Cytidine. dUTP + Cytidine <=> dUDP + CMP (R02372). Catalysed by uridine kinase: SR187_2535.
CDP <=> CMP. ATP + CMP <=> ADP + CDP (R00512, EC 2.7.4.25). Catalysed by CMP/dCMP kinase: SR187_6205.
dUDP <=> dUMP. ATP + dUMP <=> ADP + dUDP (R02098, EC 2.7.4.9). Catalysed by dTMP kinase: SR187_3180.
dUMP <=> dCMP. dCMP + H2O <=> dUMP + Ammonia (R01663, EC 3.5.4.12). Catalysed by dCMP deaminase: SR187_2610.
dUTP <=> UTP. UTP + Formate <=> dUTP + CO2 + H2O (R11635, EC 1.1.98.6). Catalysed by ribonucleoside-triphosphate reductase (formate): SR187_9810.
CTP <=> dCTP. CTP + Formate <=> dCTP + CO2 + H2O (R11636, EC 1.1.98.6). Catalysed by ribonucleoside-triphosphate reductase (formate): SR187_9810.
L-Serine <=> Dehydroalanine. L-Serine <=> Dehydroalanine + H2O (R00590, EC 4.3.1.17). Catalysed by L-serine dehydratase: SR187_10025, SR187_10030.
L-Serine <=> 5,10-Methylenetetrahydromethanopterin. L-Serine + 5,6,7,8-Tetrahydromethanopterin <=> 5,10-Methylenetetrahydromethanopterin + Glycine + H2O (R09099, EC 2.1.2.1). Catalysed by glycine hydroxymethyltransferase: SR187_5145, SR187_5760.
Chitobiose <=> N-Acetyl-D-glucosamine. Chitobiose + H2O <=> 2 N-Acetyl-D-glucosamine (R00022, EC 3.2.1.52). Catalysed by beta-N-acetylhexosaminidase: SR187_3625; hexosaminidase: SR187_6835.
Hydroxyproline <=> L-1-Pyrroline-3-hydroxy-5-carboxylate. Hydroxyproline + NAD+ <=> L-1-Pyrroline-3-hydroxy-5-carboxylate + NADH + H+ (R03291, EC 1.5.1.2). Catalysed by pyrroline-5-carboxylate reductase: SR187_7045.
Hydroxyproline <=> L-1-Pyrroline-3-hydroxy-5-carboxylate. Hydroxyproline + NADP+ <=> L-1-Pyrroline-3-hydroxy-5-carboxylate + NADPH + H+ (R03293, EC 1.5.1.2). Catalysed by pyrroline-5-carboxylate reductase: SR187_7045.
alpha-D-Ribose 1-phosphate <=> D-Ribose 5-phosphate (R01057, EC 5.4.2.2, 5.4.2.7). Catalysed by phosphoglucomutase: SR187_5745; phosphopentomutase: SR187_3680.
UMP <=> Uridine. UMP + H2O <=> Uridine + Orthophosphate (R00963, EC 3.1.3.5, 3.1.3.-). Catalysed by 5'-nucleotidase: SR187_6720; 2',3'-cyclic-nucleotide 2'-phosphodiesterase / 3'-nucleotidase / 5'-nucleotidase: SR187_4535; pyrimidine 5'-nucleotidase: SR187_5565.
UMP <=> Uracil. UMP + Diphosphate <=> Uracil + 5-Phospho-alpha-D-ribose 1-diphosphate (R00966, EC 2.4.2.9). Catalysed by uracil phosphoribosyltransferase: SR187_3120; pyrimidine operon attenuation protein / uracil phosphoribosyltransferase: pyrR (SR187_5405).
UMP <=> Uridine. UTP + Uridine <=> UDP + UMP (R00967). Catalysed by uridine kinase: SR187_2535.
UMP <=> Uridine. GTP + Uridine <=> GDP + UMP (R00968, EC 2.7.1.48). Catalysed by uridine kinase: SR187_2535.
UMP <=> Uridine. ITP + Uridine <=> IDP + UMP (R00970). Catalysed by uridine kinase: SR187_2535.
UMP <=> Uridine. dGTP + Uridine <=> dGDP + UMP (R01880). Catalysed by uridine kinase: SR187_2535.
UMP <=> Uridine. dTTP + Uridine <=> dTDP + UMP (R02097). Catalysed by uridine kinase: SR187_2535.
UMP <=> Uridine. dCTP + Uridine <=> dCDP + UMP (R02327). Catalysed by uridine kinase: SR187_2535.
UMP <=> Uridine. dUTP + Uridine <=> dUDP + UMP (R02332). Catalysed by uridine kinase: SR187_2535.
Thiamin diphosphate <=> Thiamin monophosphate. Thiamin diphosphate + H2O <=> Thiamin monophosphate + Orthophosphate (R00615, EC 3.6.1.-). Catalysed by ribosome biogenesis GTPase / thiamine phosphate phosphatase: SR187_9220.
Thiamin diphosphate <=> Thiamin triphosphate. Thiamin diphosphate + ADP <=> Thiamin triphosphate + AMP (R11319, EC 2.7.4.3). Catalysed by adenylate kinase: SR187_0570.
Inositol 1-phosphate <=> myo-Inositol. Inositol 1-phosphate + H2O <=> myo-Inositol + Orthophosphate (R01185, EC 3.1.3.25). Catalysed by myo-inositol-1(or 4)-monophosphatase: SR187_4095.
UDP-N-acetylmuramoyl-L-alanyl-gamma-D-glutamyl-meso-2,6-diaminopimelate <=> UDP-N-acetylmuramoyl-L-alanyl-D-glutamyl-6-carboxy-L-lysyl-D-alanyl-D-alanine. ATP + UDP-N-acetylmuramoyl-L-alanyl-gamma-D-glutamyl-meso-2,6-diaminopimelate + D-Alanyl-D-alanine <=> ADP + Orthophosphate + UDP-N-acetylmuramoyl-L-alanyl-D-glutamyl-6-carboxy-L-lysyl-D-alanyl-D-alanine (R04617, EC 6.3.2.10). Catalysed by UDP-N-acetylmuramoyl-tripeptide--D-alanyl-D-alanine ligase: SR187_3025.
UDP-N-acetylmuramoyl-L-alanyl-D-glutamyl-6-carboxy-L-lysyl-D-alanyl-D-alanine <=> Undecaprenyl-diphospho-N-acetylmuramoyl-L-alanyl-D-glutamyl-meso-2,6-diaminopimeloyl-D-alanyl-D-alanine. UDP-N-acetylmuramoyl-L-alanyl-D-glutamyl-6-carboxy-L-lysyl-D-alanyl-D-alanine + di-trans,poly-cis-Undecaprenyl phosphate <=> UMP + Undecaprenyl-diphospho-N-acetylmuramoyl-L-alanyl-D-glutamyl-meso-2,6-diaminopimeloyl-D-alanyl-D-alanine (R05630, EC 2.7.8.13). Catalysed by phospho-N-acetylmuramoyl-pentapeptide-transferase: SR187_7850.
Undecaprenyl-diphospho-N-acetylmuramoyl-L-alanyl-D-glutamyl-meso-2,6-diaminopimeloyl-D-alanyl-D-alanine <=> Undecaprenyl-diphospho-N-acetylmuramoyl-(N-acetylglucosamine)-L-alanyl-D-glutamyl-meso-2,6-diaminopimeloyl-D-alanyl-D-alanine. Undecaprenyl-diphospho-N-acetylmuramoyl-L-alanyl-D-glutamyl-meso-2,6-diaminopimeloyl-D-alanyl-D-alanine + UDP-N-acetyl-alpha-D-glucosamine <=> Undecaprenyl-diphospho-N-acetylmuramoyl-(N-acetylglucosamine)-L-alanyl-D-glutamyl-meso-2,6-diaminopimeloyl-D-alanyl-D-alanine + UDP (R05032, EC 2.4.1.227). Catalysed by UDP-N-acetylglucosamine--N-acetylmuramyl-(pentapeptide) pyrophosphoryl-undecaprenol N-acetylglucosamine transferase: SR187_2345.
Sucrose <=> D-Glucose + D-Fructose. Sucrose + H2O <=> D-Fructose + D-Glucose (R00801, EC 3.2.1.26). Catalysed by beta-fructofuranosidase: SR187_7165, SR187_8150.
Sucrose <=> D-Glucose 1-phosphate. Sucrose + Orthophosphate <=> D-Fructose + D-Glucose 1-phosphate (R00803, EC 2.4.1.7). Catalysed by sucrose phosphorylase: SR187_3890.
alpha,alpha'-Trehalose 6-phosphate <=> D-Glucose. H2O + alpha,alpha'-Trehalose 6-phosphate <=> D-Glucose + D-Glucose 6-phosphate (R00837, EC 3.2.1.93). Catalysed by trehalose-6-phosphate hydrolase: SR187_1240.
Cellobiose <=> D-Glucose. Cellobiose + H2O <=> 2 D-Glucose (R00306, EC 3.2.1.21). Catalysed by beta-glucosidase: SR187_9930, SR187_9940.
Cellodextrin <=> Cellobiose. Cellodextrin + (n-2) H2O <=> (n-2) D-Glucose + Cellobiose (R02887, EC 3.2.1.21). Catalysed by beta-glucosidase: SR187_9930, SR187_9940.
beta-D-Glucoside <=> D-Glucose. beta-D-Glucoside + H2O <=> D-Glucose + ROH (R03527, EC 3.2.1.21). Catalysed by beta-glucosidase: SR187_9930, SR187_9940.
O-Succinyl-L-homoserine <=> 2-Oxobutanoate. O-Succinyl-L-homoserine + H2O <=> 2-Oxobutanoate + Succinate + Ammonia (R00999, EC 2.5.1.48). Catalysed by cystathionine gamma-synthase: SR187_3105.
O-Succinyl-L-homoserine <=> L-Homocysteine. O-Succinyl-L-homoserine + Hydrogen sulfide <=> L-Homocysteine + Succinate (R01288, EC 2.5.1.48). Catalysed by cystathionine gamma-synthase: SR187_3105.
(Indol-3-yl)acetamide <=> Indole-3-acetate. (Indol-3-yl)acetamide + H2O <=> Indole-3-acetate + Ammonia (R03096, EC 3.5.1.4). Catalysed by amidase: SR187_1590.
Nicotinate D-ribonucleotide <=> Nicotinate. Nicotinate D-ribonucleotide + Diphosphate + ADP + Orthophosphate <=> Nicotinate + 5-Phospho-alpha-D-ribose 1-diphosphate + ATP + H2O + H+ (R01724, EC 6.3.4.21). Catalysed by nicotinate phosphoribosyltransferase: SR187_7520.
Nicotinate D-ribonucleotide <=> Nicotinate D-ribonucleoside. Nicotinate D-ribonucleotide + H2O <=> Nicotinate D-ribonucleoside + Orthophosphate (R03346, EC 3.1.3.5). Catalysed by 5'-nucleotidase: SR187_6720; 2',3'-cyclic-nucleotide 2'-phosphodiesterase / 3'-nucleotidase / 5'-nucleotidase: SR187_4535.
Nicotinate D-ribonucleoside <=> Nicotinate. Nicotinate D-ribonucleoside + Orthophosphate <=> Nicotinate + alpha-D-Ribose 1-phosphate + H+ (R02295, EC 2.4.2.1). Catalysed by purine-nucleoside phosphorylase: SR187_3690; purine-nucleoside phosphorylase: SR187_3695.
NAD+ <=> NADP+. ATP + NAD+ <=> ADP + NADP+ (R00104, EC 2.7.1.23). Catalysed by NAD+ kinase: SR187_4270.
dGDP <=> dGTP. dGTP + Pyruvate <=> dGDP + Phosphoenolpyruvate (R01858, EC 2.7.1.40). Catalysed by pyruvate kinase: SR187_3940.
dGDP <=> dGMP. ATP + dGMP <=> ADP + dGDP (R02090, EC 2.7.4.8). Catalysed by guanylate kinase: SR187_1985.
dCDP <=> dCMP. ATP + dCMP <=> ADP + dCDP (R01665, EC 2.7.4.25). Catalysed by CMP/dCMP kinase: SR187_6205.
L-Alanine <=> D-Alanine (R00401, EC 5.1.1.1). Catalysed by alanine racemase: SR187_8125.
L-Citrulline <=> L-Arginine. L-Arginine + H2O <=> L-Citrulline + Ammonia (R00552, EC 3.5.3.6). Catalysed by arginine deiminase: SR187_6870.
4-Guanidinobutanamide <=> 4-Guanidinobutanoate. 4-Guanidinobutanamide + H2O <=> 4-Guanidinobutanoate + Ammonia (R03180, EC 3.5.1.4). Catalysed by amidase: SR187_1590.
Pyridoxamine phosphate <=> Pyridoxamine. ATP + Pyridoxamine <=> ADP + Pyridoxamine phosphate (R02493, EC 2.7.1.35). Catalysed by pyridoxine kinase: SR187_1620.
O-Phospho-L-serine <=> L-Cysteine. O-Phospho-L-serine + Hydrogen sulfide <=> L-Cysteine + Orthophosphate (R07274, EC 2.5.1.47). Catalysed by cysteine synthase: SR187_2060.
Thymine <=> Thymidine. Thymidine + Orthophosphate <=> Thymine + 2-Deoxy-D-ribose 1-phosphate (R01570, EC 2.4.2.2). Catalysed by pyrimidine-nucleoside phosphorylase: SR187_4175.
Thymidine <=> dTMP. ATP + Thymidine <=> ADP + dTMP (R01567, EC 2.7.1.21). Catalysed by thymidine kinase: SR187_5170.
Thymidine <=> dTMP. dTMP + H2O <=> Thymidine + Orthophosphate (R01569, EC 3.1.3.5, 3.1.3.-). Catalysed by 5'-nucleotidase: SR187_6720; 2',3'-cyclic-nucleotide 2'-phosphodiesterase / 3'-nucleotidase / 5'-nucleotidase: SR187_4535; pyrimidine 5'-nucleotidase: SR187_5565.
Biotin <=> Biotinyl-5'-AMP. ATP + Biotin <=> Diphosphate + Biotinyl-5'-AMP (R01074, EC 6.3.4.15). Catalysed by BirA family transcriptional regulator, biotin operon repressor / biotin---[acetyl-CoA-carboxylase] ligase: SR187_2600.
Biotinyl-5'-AMP <=> Holo-[carboxylase]. Biotinyl-5'-AMP + Apo-[carboxylase] <=> AMP + Holo-[carboxylase] (R05145, EC 6.3.4.15). Catalysed by BirA family transcriptional regulator, biotin operon repressor / biotin---[acetyl-CoA-carboxylase] ligase: SR187_2600.
HCO3- <=> CO2. HCO3- + H+ <=> CO2 + H2O (R10092, EC 4.2.1.1). Catalysed by carbonic anhydrase: SR187_9360.
Starch <=> Dextrin. Starch <=> Dextrin + Maltose (R02112, EC 3.2.1.133). Catalysed by cyclomaltodextrinase / maltogenic alpha-amylase / neopullulanase: SR187_2570, SR187_7380.
Starch <=> Cyclomaltodextrin (R11260, EC 2.4.1.19). Catalysed by cyclomaltodextrin glucanotransferase: SR187_2590.
Cyclomaltodextrin <=> Maltodextrin. Cyclomaltodextrin + H2O <=> Maltodextrin (R03122, EC 3.2.1.54). Catalysed by cyclomaltodextrinase / maltogenic alpha-amylase / neopullulanase: SR187_2570, SR187_7380.
Maltodextrin <=> Maltose. Maltodextrin + H2O <=> Maltose (R11262, EC 3.2.1.133). Catalysed by cyclomaltodextrinase / maltogenic alpha-amylase / neopullulanase: SR187_2570, SR187_7380.
Maltose <=> D-Glucose. Amylose + n D-Glucose <=> n Maltose (R05196, EC 2.4.1.25). Catalysed by 4-alpha-glucanotransferase: SR187_1890, SR187_9865.
Tetrahydrobiopterin <=> 7,8-Dihydrobiopterin. Tetrahydrobiopterin + NADP+ <=> 7,8-Dihydrobiopterin + NADPH + H+ (R11765, EC 1.5.1.3). Catalysed by dihydrofolate reductase: SR187_5205.
Naringenin <=> Naringenin 7-O-beta-D-glucoside. Naringenin 7-O-beta-D-glucoside + H2O <=> Naringenin + beta-D-Glucose (R13081, EC 3.2.1.21). Catalysed by beta-glucosidase: SR187_9930, SR187_9940.
